Vitamin B6 metabolism in Vibrio mimicus CAIM 602
Subsystem of AGORA2 Vibrio mimicus CAIM 602, a genome-scale metabolic model of Vibrio mimicus CAIM 602, version 2.01. It holds 14 reactions and 21 genes.

1. Erythrose 4-phosphate dehydrogenase, EC 1.2.1.72
   D-Erythrose 4-phosphate + H2O + NAD+ ⇌ 4-Phospho-D-erythronate + 2 H+ + NADH  (cytosol)
   Genes: 1259812.3.1308.peg or 1259812.3.4089.peg

2. Erythronate 4-phosphate (4per) dehydrogenase, EC 1.1.1.290
   4-Phospho-D-erythronate + NAD+ ⇌ H+ + NADH + 2-Oxo-3-hydroxy-4-phosphobutanoate  (cytosol)
   Genes: 1259812.3.2260_4.peg or 1259812.3.2261_4.peg or 1259812.3.2725_4.peg or 1259812.3.2986_4.peg or 1259812.3.3661_3.peg

3. O-Phospho-4-hydroxy-L-threonine:2-oxoglutarate aminotransferase, EC 2.6.1.52
   L-glutamate + 2-Oxo-3-hydroxy-4-phosphobutanoate ⇌ 2-Oxoglutarate + O-Phospho-4-hydroxy-L-threonine  (cytosol)
   Genes: 1259812.3.1973.peg

4. 4-Hydroxy-L-threonine synthase, EC 4.2.3.1
   H2O + O-Phospho-4-hydroxy-L-threonine → 4-Hydroxy-L-threonine + phosphate  (cytosol)
   Genes: D908_RS16755 or thrC

5. NAD-dependent threonine 4-phosphate dehydrogenase, EC 1.1.1.262
   NAD+ + O-Phospho-4-hydroxy-L-threonine ⇌ 2-Amino-3-oxo-4-phosphonooxybutyrate + H+ + NADH  (cytosol)
   Genes: 1259812.3.3409_6.peg

6. 4-hydroxythreonine-4-phosphate dehydrogenase, EC 1.1.1.262
   2-Amino-3-oxo-4-phosphonooxybutyrate + H+ → 3-Amino-2-oxopropyl phosphate + CO2  (cytosol)
   Genes: D908_RS03530

7. pyridoxine 5-phosphate synthase, EC 2.6.99.2
   3-Amino-2-oxopropyl phosphate + 1-deoxy-D-xylulose 5-phosphate → 2 H2O + H+ + Pyridoxine 5-phosphate + phosphate  (cytosol)
   Genes: 1259812.3.525.peg

8. Pyridoxine 5-Phosphate Oxidase, EC 1.4.3.5
   O2 + Pyridoxine 5-phosphate → Hydrogen peroxide + Pyridoxal 5-phosphate  (cytosol)
   Genes: 1259812.3.628.peg

9. pyridoxine 5-phosphate oxidase (anaerboic, EC 1.4.3.5
   NAD+ + Pyridoxine 5-phosphate → H+ + NADH + Pyridoxal 5-phosphate  (cytosol)

10. 4-(phosphonooxy)threonine:NAD oxidoreductase
   NAD+ + O-Phospho-4-hydroxy-L-threonine ⇌ 3-Amino-2-oxopropyl phosphate + CO2 + NADH  (cytosol)
   Genes: D908_RS03530

11. Pyridoxamine Kinase, EC 2.7.1.35
   ATP + Pyridoxamine → ADP + H+ + Pyridoxamine 5-phosphate  (cytosol)
   Genes: D908_RS16370 or (thrB or D908_RS16750)

12. Pyridoxamine 5-Phosphate Oxidase, EC 1.4.3.5
   H2O + O2 + Pyridoxamine 5-phosphate → Hydrogen peroxide + Ammonium + Pyridoxal 5-phosphate  (cytosol)
   Genes: DYA86_RS15495 or pdxH or D908_RS15875

13. Pyridoxal Kinase, EC 2.7.1.35
   ATP + Pyridoxal → ADP + H+ + Pyridoxal 5-phosphate  (cytosol)
   Genes: 1259812.3.513_11.peg

14. Pyridoxine Kinase, EC 2.7.1.35
   ATP + Pyridoxine → ADP + H+ + Pyridoxine 5-phosphate  (cytosol)
   Genes: D908_RS16370 or (D908_RS16750 or thrB)